47770.632 (emmamglass/ProbioticsAndWomensHealth): Glycerophospholipid metabolism
Organism: Lactobacillus crispatus
12 reactions and 12 genes.
The model file names no subsystems; reactions are grouped by the subsystem or pathway that their identifiers have in BiGG, VMH, KEGG or MetaCyc, so a group may be only a fragment of its pathway.
Identifiers like anr:Ana3638_18280 are KEGG genes, often of other species, which seem to stand in for this genome's matching genes.

- 2 Phosphatidylglycerol <-> Cardiolipin + Glycerol in the cytosol. cardiolipin synthase (EC 2.7.8.-), encoded by anr:Ana3638_18280 or lcr:LCRIS_01022 or lcr:LCRIS_00105.
- 1,2-diacyl-sn-glycerol 3-phosphate + CTP <-> CDP-diacylglycerol + PPi in the cytosol. CTP:phosphatidate cytidyltransferase (EC 2.7.7.41), encoded by lac:LBA1265.
- Glycerol-3-phosphate + CDP-diacylglycerol <-> Phosphatidylglycerophosphate + CMP + H+ in the cytosol. CDPdiacylglycerol:sn-glycerol-3-phosphate 3-phosphatidyltransferase (EC 2.7.8.5), encoded by lcr:LCRIS_00673.
- L-1-Lysophosphatidylethanolamine + H2O <-> Carboxylic acid + H+ + Glycerophosphoethanolamine in the cytosol. L-2-Lysophosphatidylethanolamine aldehydohydrolase (EC 3.1.1.5), encoded by dal:Dalk_2094.
- L-2-Lysophosphatidylethanolamine + H2O <-> Carboxylic acid + H+ + Glycerophosphoethanolamine in the cytosol. 1-Acyl-sn-glycero-3-phosphoethanolamine aldehydohydrolase (EC 3.1.1.5), encoded by dal:Dalk_2094.
- 2-Lysolecithin + H2O <-> Carboxylic acid + H+ + Glycerophosphocholine in the cytosol. 2-Lysophosphatidylcholine Acylhydrolase (EC 3.1.1.5), encoded by dal:Dalk_2094.
- Glycerophosphocholine + H2O -> Choline + H+ + Glycerol-3-phosphate in the cytosol. Sn-Glycero-3-Phosphocholine Glycerophosphohydrolase (EC 3.1.4.2, 3.1.4.46), encoded by lcr:LCRIS_00431 or lcr:LCRIS_00089 or bcf:bcf_13095 or lcr:LCRIS_00496.
- NAD + Glycerol-3-phosphate <-> NADH + H+ + Glycerone-phosphate in the cytosol. 1.1.1.8-RXN (EC 1.1.1.94), encoded by lcr:LCRIS_00687.
- NADP + Glycerol-3-phosphate <-> NADPH + H+ + Glycerone-phosphate in the cytosol. Glycerol-3-Phosphate Dehydrogenase (Nad(P)+)-(Nadp) (EC 1.1.1.94), encoded by lcr:LCRIS_00687.
- CTP + Glycerol-3-phosphate <-> CDPglycerol + PPi in the cytosol. CTP:sn-glycerol-3-phosphate cytidylyltransferase (EC 2.7.7.39), encoded by lcr:LCRIS_00516.
- 3-Lysolecithin + H2O <-> Fatty acid + H+ + Glycerophosphocholine in the cytosol. 2-Acyl-sn-glycero-3-phosphocholine acylhydrolase (EC 3.1.1.5), encoded by dal:Dalk_2094.
- Glycerophosphoethanolamine + H2O -> Glycerol-3-phosphate + Aminoethanol + H+ in the cytosol. Glycerophosphodiester phosphodiesterase (Glycerophosphoethanolamine) (EC 3.1.4.2, 3.1.4.46), encoded by lcr:LCRIS_00431 or lcr:LCRIS_00089 or bcf:bcf_13095 or lcr:LCRIS_00496.

Genes: lcr:LCRIS_00431, lcr:LCRIS_00089, bcf:bcf_13095, lcr:LCRIS_00496, anr:Ana3638_18280, lcr:LCRIS_01022, lcr:LCRIS_00105, lac:LBA1265, dal:Dalk_2094, lcr:LCRIS_00687, lcr:LCRIS_00516, lcr:LCRIS_00673